AGORA2 Escherichia coli FVEC1412: Nucleotide sugar metabolism
Organism: Escherichia coli FVEC1412
7 reactions and 15 genes.

- D-Glucose 1-phosphate + GTP + proton → GDP-glucose + Diphosphate in the cytosol. GTP:alpha-D-glucose-1-phosphate guanylyltransferase, encoded by WP_000030749.1 or ECGG_RS16595 or ECGG_RS05500 or WP_000011612.1.
- CDP-3,6-dideoxy-D-glucose ⇌ CDP-3,6-dideoxy-D-mannose in the cytosol. CDP-3,6-dideoxy-D-glucose 2-epimerase, encoded by ECGG_RS01275.
- ADP + D-Glucose 1-phosphate + proton ⇌ ADP alpha-D-glucoside(2-) + hydrogenphosphate in the cytosol. ADP:glucose-1-phosphate adenylyltransferase, encoded by WP_001090392.1.
- dTTP + D-Glucose 1-phosphate + proton → dTDP-glucose(2-) + Diphosphate in the cytosol. Glucose-1-Phosphate Thymidylyltransferase (EC 2.7.7.24), encoded by WP_000676063.1 or ECGG_RS01260 or ECGG_RS0124310. MetaNetX MNXR69063.
- dTDP-glucose(2-) → dTDP-4-dehydro-6-deoxy-alpha-D-glucose(2-) + Water in the cytosol. DTDPglucose 4, 6-Dehydratase (EC 4.2.1.46), encoded by ECGG_RS01265 or WP_001226594.1. MetaNetX MNXR5009.
- ADP + proton + alpha-D-Ribose 5-phosphate ⇌ ADPribose + hydrogenphosphate in the cytosol. ADP:D-ribose-5-phosphate adenylyltransferase, encoded by WP_000859527.1 or ECGG_RS20415.
- ATP + alpha-D-Ribose 5-phosphate ⇌ ADP + proton + D-Ribose 1,5-bisphosphate in the cytosol. ATP:D-ribose-5-phosphate 1-phosphotransferase, encoded by WP_000068076.1 or ECGG_RS14010.